# Cardiolipin Biosynthesis CL(i-13:0/a-21:0/i-24:0/i-18:0) (SMP0056554, PW057472)

Organism: Homo sapiens
Category: Disease

## Description
Cardiolipin (CL) is an important component of the inner mitochondrial membrane where it constitutes about 20% of the total lipid composition. It is essential for the optimal function of numerous enzymes that are involved in mitochondrial energy metabolism. (Wikipedia) Cardiolipin biosynthesis occurs mainly in the mitochondria, but there also exists an alternative synthesis route for CDP-diacylglycerol that takes place in the endoplasmic reticulum. This second route may supplement this pathway. All membrane-localized enzymes are coloured dark green in the image. First, dihydroxyacetone phosphate (or glycerone phosphate) from glycolysis is used by the cytosolic enzyme glycerol-3-phosphate dehydrogenase [NAD(+)] to synthesize sn-glycerol 3-phosphate. Second, the mitochondrial outer membrane enzyme glycerol-3-phosphate acyltransferase esterifies an acyl-group to the sn-1 position of sn-glycerol 3-phosphate to form 1-acyl-sn-glycerol 3-phosphate (lysophosphatidic acid or LPA). Third, the enzyme 1-acyl-sn-glycerol-3-phosphate acyltransferase converts LPA into phosphatidic acid (PA or 1,2-diacyl-sn-glycerol 3-phosphate) by esterifying an acyl-group to the sn-2 position of the glycerol backbone. PA is then transferred to the inner mitochondrial membrane to continue cardiolipin synthesis. Fourth, magnesium-dependent phosphatidate cytidylyltransferase catalyzes the conversion of PA into CDP-diacylglycerol. Fifth, CDP-diacylglycerol--glycerol-3-phosphate 3-phosphatidyltransferase synthesizes phosphatidylglycerophosphate (PGP). Sixth, phosphatidylglycerophosphatase and protein-tyrosine phosphatase dephosphorylates PGP to form phosphatidylglycerol (PG). Last, cardiolipin synthase catalyzes the synthesis of cardiolipin by transferring a phosphatidyl group from a second CDP-diacylglycerol to PG. It requires a divalent metal cation cofactor. Newly synthesized cardiolipins undergo remodeling, a process carried out by the enzyme tafazzin. A mutated tafazzin gene disrupts this post-synthetic remodeling and causes Barth syndrome (BTHS), an X-linked human disease (PMID: 16973164). BTHS patients seem to lack acyl specificity and consequently, many potential cardiolipin species can exist (PMID: 16226238).

## Reactions and transport
1. NADH + Dihydroxyacetone phosphate + Hydrogen Ion => NAD + Glycerol 3-phosphate; catalysed by Glycerol-3-phosphate dehydrogenase [NAD(+)], cytoplasmic (GPD1)
2. Isotridecanoyl-CoA + Glycerol 3-phosphate => Coenzyme A + LPA(i-13:0/0:0); catalysed by Glycerol-3-phosphate acyltransferase 1, mitochondrial (GPAM)
3. LPA(i-13:0/0:0) + Anteisoheneicosanoyl-CoA => Coenzyme A + PA(i-13:0/a-21:0); catalysed by 1-acyl-sn-glycerol-3-phosphate acyltransferase epsilon (AGPAT5)
4. Cytidine triphosphate + PA(i-13:0/a-21:0) => Pyrophosphate + CDP-DG(i-13:0/a-21:0); catalysed by Phosphatidate cytidylyltransferase 2 (CDS2); EC 2.7.7.41
5. CDP-DG(i-13:0/a-21:0) + Glycerol 3-phosphate => Cytidine monophosphate + PGP(i-13:0/a-21:0); catalysed by CDP-diacylglycerol--glycerol-3-phosphate 3-phosphatidyltransferase, mitochondrial (PGS1); EC 2.7.8.5
6. PGP(i-13:0/a-21:0) + Water => PG(i-13:0/a-21:0) + Phosphate; catalysed by Phosphatidylglycerophosphatase and protein-tyrosine phosphatase 1 (PTPMT1)
7. CDP-DG(i-24:0/i-18:0) + PG(i-13:0/a-21:0) => Cytidine monophosphate + CL(i-13:0/a-21:0/i-24:0/i-18:0); catalysed by Cardiolipin synthase (CRLS1)

## Linked pathways
Glycolysis via Dihydroxyacetone phosphate

## Proteins
Phosphatidate cytidylyltransferase 2 (CDS2, O95674); Cardiolipin synthase (CRLS1, Q9UJA2); CDP-diacylglycerol--glycerol-3-phosphate 3-phosphatidyltransferase, mitochondrial (PGS1, Q32NB8); Glycerol-3-phosphate acyltransferase 1, mitochondrial (GPAM, Q9HCL2); Glycerol-3-phosphate dehydrogenase [NAD(+)], cytoplasmic (GPD1, P21695); Phosphatidylglycerophosphatase and protein-tyrosine phosphatase 1 (PTPMT1, Q8WUK0); 1-acyl-sn-glycerol-3-phosphate acyltransferase epsilon (AGPAT5, Q9NUQ2)

## Metabolites
Anteisoheneicosanoyl-CoA; CDP-DG(i-13:0/a-21:0); CDP-DG(i-24:0/i-18:0); CL(i-13:0/a-21:0/i-24:0/i-18:0); Coenzyme A; Cytidine monophosphate; Cytidine triphosphate; Dihydroxyacetone phosphate; Glycerol 3-phosphate; Hydrogen Ion; Isotridecanoyl-CoA; LPA(i-13:0/0:0); NAD; NADH; PA(i-13:0/a-21:0); PG(i-13:0/a-21:0); PGP(i-13:0/a-21:0); Phosphate; Pyrophosphate; Water

## References
PMID 16678169, PMID 21173190, PMID 22409430, PMID 18238778, PMID 16460752, PMID 24549054, PMID 7772607, PMID 14702039, PMID 17974005